One subsystem of AGORA2 Escherichia coli KTE188, a genome-scale metabolic model of Escherichia coli KTE188, version 2.01: 5 reactions and 4 genes.

1. UDP-apiose:apigenin 7-O-beta-D-glucoside 2-O-beta-D-apiofuranosyltransferase
   Apigenin 7-O-beta-D-glucoside + UDP-apiose <=> Apigenin 7-O-[beta-D-apiosyl-(1->2)-beta-D-glucoside] + proton + UDP  (cytosol)
   Genes: A13M_RS20180

2. ATP:L-arabinose 1-phosphotransferase
   L-arabinose + ATP <=> ADP + beta-L-Arabinose 1-phosphate  (cytosol)
   Genes: A13M_RS01435 or WP_000144110.1

3. a-galactosidase (melibiose), EC 3.2.1.22
   Water + Melibiose => D-Galactose + D-glucose  (cytosol)
   Genes: A13M_RS00190

4. a-galactosidase (stachyose), EC 3.2.1.22
   Water + Stachyose <=> D-Galactose + Raffinose  (cytosol)
   Genes: A13M_RS00190

5. Raffinose galactohydrolase, EC 3.2.1.22
   Water + Raffinose => D-Galactose + Sucrose  (cytosol)
   Genes: A13M_RS00190

Subsystem: Plant polysaccharide degradation